Glycerophospholipid metabolism in Escherichia coli P0299438 9 (part 2 of 2)
Subsystem of AGORA2 Escherichia coli P0299438 9, a genome-scale metabolic model of Escherichia coli P0299438 9, version 2.01. It holds 191 reactions and 27 genes.

99. anteisoheptadecanoyl-Phosphatidylglycerophosphate phosphohydrolase, EC 3.1.3.27
   H2O + Phosphatidylglycerophosphate (14-methyl-hexadecanoyl, anteiso-C17) -> Phosphatidylglycerol (14-methyl-hexadecanoyl, anteiso-C17) + phosphate  (cytosol)
   Genes: ECP02994389_RS02025 or ECP02994389_RS07545

100. anteisoheptadecanoyl-CDPdiacylglycerol-serine O-phosphatidyltransferase, EC 2.7.8.8
   CDP-1,2-dianteisoheptadecanoylglycerol (14-methyl-hexadecanoyl, anteiso-C17) + L-serine -> CMP + H+ + Phosphatidylserine (14-methyl-hexadecanoyl, anteiso-C17)  (cytosol)
   Genes: ECP02994389_RS13900

101. anteisoheptadecanoyl-phosphatidylserine decarboxylase, EC 4.1.1.65
   H+ + Phosphatidylserine (14-methyl-hexadecanoyl, anteiso-C17) -> CO2 + Phosphatidylethanolamine (14-methyl-hexadecanoyl, anteiso-C17)  (cytosol)
   Genes: ECP02994389_RS22320

102. isotetradecanoyl-glycerol-3-phosphate O-acyltransferase, EC 2.3.1.15
   Glycerol 3-phosphate + H+ + fa1coa,Iso-C14:0 CoA Isotetradecanoyl-CoA -> 1-isotetradecanoyl-sn-glycerol 3-phosphate (12-methyl-tridecanoyl, iso-C14) + CoA  (cytosol)
   Genes: ECP02994389_RS21755 or (ECP02994389_RS06295 and ECP02994389_RS16345)

103. isotetradecanoyl-1-acylglycerol-3-phosphate O-acyltransferase, EC 2.3.1.51
   1-isotetradecanoyl-sn-glycerol 3-phosphate (12-methyl-tridecanoyl, iso-C14) + fa1coa,Iso-C14:0 CoA Isotetradecanoyl-CoA -> CoA + H+ + 1,2-diisotetradecanoyl-sn-glycerol 3-phosphate (12-methyl-tridecanoyl, iso-C14)  (cytosol)
   Genes: ECP02994389_RS16110

104. isotetradecanoyl-phosphatidate cytidylyltransferase, EC 2.7.7.41
   CTP + H+ + 1,2-diisotetradecanoyl-sn-glycerol 3-phosphate (12-methyl-tridecanoyl, iso-C14) -> CDP-1,2-diisotetradecanoylglycerol (12-methyl-tridecanoyl, iso-C14) + Diphosphate  (cytosol)
   Genes: ECP02994389_RS00830

105. isotetradecanoyl-CDPdiacylglycerolsn-glycerol-3-phosphate 3-phosphatidyltransferase, EC 2.7.8.5
   CDP-1,2-diisotetradecanoylglycerol (12-methyl-tridecanoyl, iso-C14) + Glycerol 3-phosphate -> CMP + H+ + Phosphatidylglycerophosphate (12-methyltridecanoyl, iso-C14)  (cytosol)
   Genes: ECP02994389_RS10450

106. isotetradecanoyl-Phosphatidylglycerophosphate phosphohydrolase, EC 3.1.3.27
   H2O + Phosphatidylglycerophosphate (12-methyltridecanoyl, iso-C14) -> Phosphatidylglycerol (12-methyltridecanoyl, iso-C14) + phosphate  (cytosol)
   Genes: ECP02994389_RS02025 or ECP02994389_RS07545

107. isotetradecanoyl-CDPdiacylglycerol-serine O-phosphatidyltransferase, EC 2.7.8.8
   CDP-1,2-diisotetradecanoylglycerol (12-methyl-tridecanoyl, iso-C14) + L-serine -> CMP + H+ + Phosphatidylserine (12-methyl-tridecanoyl, iso-C14)  (cytosol)
   Genes: ECP02994389_RS13900

108. isotetradecanoyl-phosphatidylserine decarboxylase, EC 4.1.1.65
   H+ + Phosphatidylserine (12-methyl-tridecanoyl, iso-C14) -> CO2 + Phosphatidylethanolamine (12-methyl-tridecanoyl, iso-C14)  (cytosol)
   Genes: ECP02994389_RS22320

109. isopentadecanoyl-glycerol-3-phosphate O-acyltransferase, EC 2.3.1.15
   Glycerol 3-phosphate + H+ + fa3coa,Iso-C15:0 CoA Isopentadecanoyl-CoA -> 1-isopentadecanoyl-sn-glycerol 3-phosphate (13-methyl-tetradecanoyl, iso-C15) + CoA  (cytosol)
   Genes: ECP02994389_RS21755 or (ECP02994389_RS16345 and ECP02994389_RS06295)

110. isopentadecanoyl-1-acylglycerol-3-phosphate O-acyltransferase, EC 2.3.1.51
   1-isopentadecanoyl-sn-glycerol 3-phosphate (13-methyl-tetradecanoyl, iso-C15) + fa3coa,Iso-C15:0 CoA Isopentadecanoyl-CoA -> CoA + H+ + 1,2-diisopentadecanoyl-sn-glycerol 3-phosphate (13-methyl-tetradecanoyl, iso-C15)  (cytosol)
   Genes: ECP02994389_RS16110

111. isopentadecanoyl-phosphatidate cytidylyltransferase, EC 2.7.7.41
   CTP + H+ + 1,2-diisopentadecanoyl-sn-glycerol 3-phosphate (13-methyl-tetradecanoyl, iso-C15) -> CDP-1,2-diisopentadecanoylglycerol (13-methyl-tetradecanoyl, iso-C15) + Diphosphate  (cytosol)
   Genes: ECP02994389_RS00830

112. isopentadecanoyl-CDPdiacylglycerolsn-glycerol-3-phosphate 3-phosphatidyltransferase, EC 2.7.8.5
   CDP-1,2-diisopentadecanoylglycerol (13-methyl-tetradecanoyl, iso-C15) + Glycerol 3-phosphate -> CMP + H+ + Phosphatidylglycerophosphate (13-methyltetradecanoyl, iso-C15)  (cytosol)
   Genes: ECP02994389_RS10450

113. isopentadecanoyl-Phosphatidylglycerophosphate phosphohydrolase, EC 3.1.3.27
   H2O + Phosphatidylglycerophosphate (13-methyltetradecanoyl, iso-C15) -> Phosphatidylglycerol (13-methyltetradecanoyl, iso-C15) + phosphate  (cytosol)
   Genes: ECP02994389_RS02025 or ECP02994389_RS07545

114. isopentadecanoyl-CDPdiacylglycerol-serine O-phosphatidyltransferase, EC 2.7.8.8
   CDP-1,2-diisopentadecanoylglycerol (13-methyl-tetradecanoyl, iso-C15) + L-serine -> CMP + H+ + Phosphatidylserine (13-methyl-tetradecanoyl, iso-C15)  (cytosol)
   Genes: ECP02994389_RS13900

115. isopentadecanoyl-phosphatidylserine decarboxylase, EC 4.1.1.65
   H+ + Phosphatidylserine (13-methyl-tetradecanoyl, iso-C15) -> CO2 + Phosphatidylethanolamine (13-methyl-tetradecanoyl, iso-C15)  (cytosol)
   Genes: ECP02994389_RS22320

116. isohexadecanoyl-glycerol-3-phosphate O-acyltransferase, EC 2.3.1.15
   Glycerol 3-phosphate + H+ + fa6coa,Iso-C16:0 CoA Isohexadecanoyl-CoA -> 1-isohexadecanoyl-sn-glycerol 3-phosphate (14-methyl-pentadecanoyl, iso-C16) + CoA  (cytosol)
   Genes: ECP02994389_RS21755 or (ECP02994389_RS06295 and ECP02994389_RS16345)

117. isohexadecanoyl-1-acylglycerol-3-phosphate O-acyltransferase, EC 2.3.1.51
   1-isohexadecanoyl-sn-glycerol 3-phosphate (14-methyl-pentadecanoyl, iso-C16) + fa6coa,Iso-C16:0 CoA Isohexadecanoyl-CoA -> CoA + H+ + 1,2-diisohexadecanoyl-sn-glycerol 3-phosphate (14-methyl-pentadecanoyl, iso-C16)  (cytosol)
   Genes: ECP02994389_RS16110

118. isohexadecanoyl-phosphatidate cytidylyltransferase, EC 2.7.7.41
   CTP + H+ + 1,2-diisohexadecanoyl-sn-glycerol 3-phosphate (14-methyl-pentadecanoyl, iso-C16) -> CDP-1,2-diisohexadecanoylglycerol (14-methyl-pentadecanoyl, iso-C16) + Diphosphate  (cytosol)
   Genes: ECP02994389_RS00830

119. isohexadecanoyl-CDPdiacylglycerolsn-glycerol-3-phosphate 3-phosphatidyltransferase, EC 2.7.8.5
   CDP-1,2-diisohexadecanoylglycerol (14-methyl-pentadecanoyl, iso-C16) + Glycerol 3-phosphate -> CMP + H+ + Phosphatidylglycerophosphate (14-methylpentadecanoyl, iso-C16)  (cytosol)
   Genes: ECP02994389_RS10450

120. isohexadecanoyl-Phosphatidylglycerophosphate phosphohydrolase, EC 3.1.3.27
   H2O + Phosphatidylglycerophosphate (14-methylpentadecanoyl, iso-C16) -> Phosphatidylglycerol (14-methylpentadecanoyl, iso-C16) + phosphate  (cytosol)
   Genes: ECP02994389_RS02025 or ECP02994389_RS07545

121. isohexadecanoyl-CDPdiacylglycerol-serine O-phosphatidyltransferase, EC 2.7.8.8
   CDP-1,2-diisohexadecanoylglycerol (14-methyl-pentadecanoyl, iso-C16) + L-serine -> CMP + H+ + Phosphatidylserine (14-methyl-pentadecanoyl, iso-C16)  (cytosol)
   Genes: ECP02994389_RS13900

122. isohexadecanoyl-phosphatidylserine decarboxylase, EC 4.1.1.65
   H+ + Phosphatidylserine (14-methyl-pentadecanoyl, iso-C16) -> CO2 + Phosphatidylethanolamine (14-methyl-pentadecanoyl, iso-C16)  (cytosol)
   Genes: ECP02994389_RS22320

123. isoheptadecanoyl-glycerol-3-phosphate O-acyltransferase, EC 2.3.1.15
   Glycerol 3-phosphate + fa11coa, Iso-C17:0 CoA Isoheptadecanoyl-CoA -> 1-isoheptadecanoyl-sn-glycerol 3-phosphate (15-methyl-hexadecanoyl, iso-C17) + CoA  (cytosol)
   Genes: ECP02994389_RS21755 or (ECP02994389_RS16345 and ECP02994389_RS06295)

124. isoheptadecanoyl-1-acylglycerol-3-phosphate O-acyltransferase, EC 2.3.1.51
   1-isoheptadecanoyl-sn-glycerol 3-phosphate (15-methyl-hexadecanoyl, iso-C17) + fa11coa, Iso-C17:0 CoA Isoheptadecanoyl-CoA -> CoA + 1,2-diisoheptadecanoyl-sn-glycerol 3-phosphate (15-methyl-hexadecanoyl, iso-C17)  (cytosol)
   Genes: ECP02994389_RS16110

125. isoheptadecanoyl-phosphatidate cytidylyltransferase, EC 2.7.7.41
   CTP + H+ + 1,2-diisoheptadecanoyl-sn-glycerol 3-phosphate (15-methyl-hexadecanoyl, iso-C17) -> CDP-1,2-diisoheptadecanoylglycerol (15-methyl-hexadecanoyl, iso-C17) + Diphosphate  (cytosol)
   Genes: ECP02994389_RS00830

126. isoheptadecanoyl-CDPdiacylglycerolsn-glycerol-3-phosphate 3-phosphatidyltransferase, EC 2.7.8.5
   CDP-1,2-diisoheptadecanoylglycerol (15-methyl-hexadecanoyl, iso-C17) + Glycerol 3-phosphate -> CMP + H+ + Phosphatidylglycerophosphate (15-methyl-hexadecanoyl, iso-C17)  (cytosol)
   Genes: ECP02994389_RS10450

127. isoheptadecanoyl-Phosphatidylglycerophosphate phosphohydrolase, EC 3.1.3.27
   H2O + Phosphatidylglycerophosphate (15-methyl-hexadecanoyl, iso-C17) -> Phosphatidylglycerol (15-methyl-hexadecanoyl, iso-C17) + phosphate  (cytosol)
   Genes: ECP02994389_RS02025 or ECP02994389_RS07545

128. isoheptadecanoyl-CDPdiacylglycerol-serine O-phosphatidyltransferase, EC 2.7.8.8
   CDP-1,2-diisoheptadecanoylglycerol (15-methyl-hexadecanoyl, iso-C17) + L-serine -> CMP + H+ + Phosphatidylserine (15-methyl-hexadecanoyl, iso-C17)  (cytosol)
   Genes: ECP02994389_RS13900

129. isoheptadecanoyl-phosphatidylserine decarboxylase, EC 4.1.1.65
   H+ + Phosphatidylserine (15-methyl-hexadecanoyl, iso-C17) -> CO2 + Phosphatidylethanolamine (15-methyl-hexadecanoyl, iso-C17)  (cytosol)
   Genes: ECP02994389_RS22320

130. glycerol-3-phosphate cytidylyltransferase, EC 2.7.7.39
   CTP + Glycerol 3-phosphate + H+ -> CDPglycerol + Diphosphate  (cytosol)
   Genes: ECP02994389_RS01320

131. Glycerol-3-Phosphate Dehydrogenase (NAD), EC 1.1.1.94
   Glycerol 3-phosphate + NAD+ <-> Dihydroxyacetone phosphate + H+ + NADH  (cytosol)
   Genes: ECP02994389_RS19340

132. Alkaline Phosphatase, EC 3.1.3.1
   Dihydroxyacetone phosphate + H2O -> glycerone + phosphate  (cytosol)
   Genes: ECP02994389_RS01675

133. glycerol-3-phosphate dehydrogenase (NADP), EC 1.1.1.94
   Glycerol 3-phosphate + NADP+ -> Dihydroxyacetone phosphate + H+ + NADPH  (cytosol)
   Genes: ECP02994389_RS19340

134. glycerol-3-phosphate dehydrogenase (ubiquinone-8), EC 1.1.99.5
   Glycerol 3-phosphate + Ubiquinone-8 -> Dihydroxyacetone phosphate + Ubiquinol-8  (cytosol)
   Genes: ECP02994389_RS18180 or (ECP02994389_RS12125 and ECP02994389_RS12130)

135. glycerol-3-phosphate dehydrogenase (menaquinone-8), EC 1.1.99.5
   Glycerol 3-phosphate + Menaquinone 8 -> Dihydroxyacetone phosphate + Menaquinol 8  (cytosol)
   Genes: ECP02994389_RS18180 or (ECP02994389_RS12130 and ECP02994389_RS12125)

136. glycerol-3-phosphate dehydrogenase (demethylmenaquinone-8), EC 1.1.99.5
   2-Demethylmenaquinone 8 + Glycerol 3-phosphate -> 2-Demethylmenaquinol 8 + Dihydroxyacetone phosphate  (cytosol)
   Genes: ECP02994389_RS18180 or (ECP02994389_RS12130 and ECP02994389_RS12125)

137. glycerol 3 phosphate dehydrogenase FAD irreversible
   FAD + Glycerol 3-phosphate -> Dihydroxyacetone phosphate + FADH2  (cytosol)
   Genes: ECP02994389_RS12130 or ECP02994389_RS18180 or ECP02994389_RS12125

138. Phosphatidylserine syntase (n-C14:0), EC 2.7.8.8
   CDP-1,2-ditetradecanoylglycerol + L-serine -> CMP + H+ + phosphatidylserine (ditetradecanoyl, n-C14:0)  (cytosol)
   Genes: ECP02994389_RS13900

139. Phosphatidylserine decarboxylase (n-C14:0), EC 4.1.1.65
   H+ + phosphatidylserine (ditetradecanoyl, n-C14:0) -> CO2 + phosphatidylethanolamine (ditetradecanoyl, n-C14:0)  (cytosol)
   Genes: ECP02994389_RS22320

140. 6-carboxyhexanoate-CoA ligase, EC 6.2.1.14
   ATP + CoA + Pimelate -> AMP + Pimeloyl-CoA + Diphosphate  (cytosol)

141. diacylglycerol kinase (n-C12:0), EC 2.7.1.107
   1,2-Diacyl-sn-glycerol (didodecanoyl, n-C12:0) + ATP -> ADP + H+ + 1,2-didodecanoyl-sn-glycerol 3-phosphate  (cytosol)
   Genes: ECP02994389_RS21760

142. diacylglycerol kinase (n-C14:0), EC 2.7.1.107
   1,2-Diacyl-sn-glycerol (ditetradecanoyl, n-C14:0) + ATP -> ADP + H+ + 1,2-ditetradecanoyl-sn-glycerol 3-phosphate  (cytosol)
   Genes: ECP02994389_RS21760

143. diacylglycerol kinase (n-C14:1), EC 2.7.1.107
   1,2-Diacyl-sn-glycerol (ditetradec-7-enoyl, n-C14:1) + ATP -> ADP + H+ + 1,2-ditetradec-7-enoyl-sn-glycerol 3-phosphate  (cytosol)
   Genes: ECP02994389_RS21760

144. diacylglycerol kinase (n-C16:0), EC 2.7.1.107
   1,2-Diacyl-sn-glycerol (dihexadecanoyl, n-C16:0) + ATP -> ADP + H+ + 1,2-dihexadecanoyl-sn-glycerol 3-phosphate  (cytosol)
   Genes: ECP02994389_RS21760

145. diacylglycerol kinase (n-C16:1), EC 2.7.1.107
   1,2-Diacyl-sn-glycerol (dihexadec-9-enoyl, n-C16:1) + ATP -> ADP + H+ + 1,2-dihexadec-9-enoyl-sn-glycerol 3-phosphate  (cytosol)
   Genes: ECP02994389_RS21760

146. diacylglycerol kinase (n-C18:0), EC 2.7.1.107
   1,2-Diacyl-sn-glycerol (dioctadecanoyl, n-C18:0) + ATP -> ADP + H+ + 1,2-dioctadecanoyl-sn-glycerol 3-phosphate  (cytosol)
   Genes: ECP02994389_RS21760

147. diacylglycerol kinase (n-C18:1), EC 2.7.1.107
   1,2-Diacyl-sn-glycerol (dioctadec-11-enoyl, n-C18:1) + ATP -> ADP + H+ + 1,2-dioctadec-11-enoyl-sn-glycerol 3-phosphate  (cytosol)
   Genes: ECP02994389_RS21760

148. Glycerophosphodiester Phosphodiesterase (Glycerophosphocholine), EC 3.1.4.2, 3.1.4.46
   sn-Glycero-3-phosphocholine + H2O -> Choline + Glycerol 3-phosphate + H+  (cytosol)
   Genes: ECP02994389_RS18280 or ECP02994389_RS12115

149. anteisoheptadecanoyl-Diacylglycerol kinase, EC 2.7.1.107
   1,2-Dianteisoheptadecanoyl-sn-glycerol + ATP -> ADP + H+ + 1,2-dianteisoheptadecanoyl-sn-glycerol 3-phosphate (14-methyl-hexadecanoyl, anteiso-C17)  (cytosol)
   Genes: ECP02994389_RS21760

150. anteisopentadecanoyl-Diacylglycerol kinase, EC 2.7.1.107
   1,2-Dianteisopentadecanoyl-sn-glycerol + ATP -> ADP + H+ + 1,2-dianteisopentadecanoyl-sn-glycerol 3-phosphate (12-methyl-tetradecanoyl, anteiso-C15)  (cytosol)
   Genes: ECP02994389_RS21760

151. isoheptadecanoyl-Diacylglycerol kinase, EC 2.7.1.107
   1,2-Diisoheptadecanoyl-sn-glycerol + ATP -> ADP + H+ + 1,2-diisoheptadecanoyl-sn-glycerol 3-phosphate (15-methyl-hexadecanoyl, iso-C17)  (cytosol)
   Genes: ECP02994389_RS21760

152. isohexadecanoyl-Diacylglycerol kinase, EC 2.7.1.107
   1,2-Diisohexadecanoyl-sn-glycerol + ATP -> ADP + H+ + 1,2-diisohexadecanoyl-sn-glycerol 3-phosphate (14-methyl-pentadecanoyl, iso-C16)  (cytosol)
   Genes: ECP02994389_RS21760

153. isopentadecanoyl-Diacylglycerol kinase, EC 2.7.1.107
   1,2-Diisopentadecanoyl-sn-glycerol + ATP -> ADP + H+ + 1,2-diisopentadecanoyl-sn-glycerol 3-phosphate (13-methyl-tetradecanoyl, iso-C15)  (cytosol)
   Genes: ECP02994389_RS21760

154. isotetradecanoyl-Diacylglycerol kinase, EC 2.7.1.107
   1,2-Diisotetradecanoyl-sn-glycerol + ATP -> ADP + H+ + 1,2-diisotetradecanoyl-sn-glycerol 3-phosphate (12-methyl-tridecanoyl, iso-C14)  (cytosol)
   Genes: ECP02994389_RS21760

155. Lysophospholipase L1 (2-acylglycerophosphoethanolamine, n-C12:0), EC 3.1.1.5
   1-Acyl-sn-glycero-3-phosphoethanolamine (n-C12:0) + H2O -> laurate + sn-Glycero-3-phosphoethanolamine + H+  (cytosol)
   Genes: ECP02994389_RS20645

156. Glycerophosphodiester phosphodiesterase (Glycerophosphoethanolamine), EC 3.1.4.46
   sn-Glycero-3-phosphoethanolamine + H2O -> Ethanolamine + Glycerol 3-phosphate + H+  (cytosol)
   Genes: ECP02994389_RS18280 or ECP02994389_RS12115

157. Lysophospholipase L1 (2-acylglycerophosphoethanolamine, n-C14:0), EC 3.1.1.5
   1-Acyl-sn-glycero-3-phosphoethanolamine (n-C14:0) + H2O -> sn-Glycero-3-phosphoethanolamine + H+ + tetradecanoate (n-C14:0)  (cytosol)
   Genes: ECP02994389_RS20645

158. Lysophospholipase L1 (2-acylglycerophosphoethanolamine, n-C14:1), EC 3.1.1.5
   1-Acyl-sn-glycero-3-phosphoethanolamine (n-C14:1) + H2O -> sn-Glycero-3-phosphoethanolamine + H+ + tetradecenoate (n-C14:1)  (cytosol)
   Genes: ECP02994389_RS20645

159. Lysophospholipase L1 (2-acylglycerophosphoethanolamine, n-C16:0), EC 3.1.1.5
   1-Acyl-sn-glycero-3-phosphoethanolamine (n-C16:0) + H2O -> sn-Glycero-3-phosphoethanolamine + H+ + Hexadecanoate (n-C16:0)  (cytosol)
   Genes: ECP02994389_RS20645

160. Lysophospholipase L1 (2-acylglycerophosphoethanolamine, n-C16:1), EC 3.1.1.5
   1-Acyl-sn-glycero-3-phosphoethanolamine (n-C16:1) + H2O -> sn-Glycero-3-phosphoethanolamine + H+ + Hexadecenoate (n-C16:1)  (cytosol)
   Genes: ECP02994389_RS20645

161. Lysophospholipase L1 (2-acylglycerophosphoethanolamine, n-C18:0), EC 3.1.1.5
   1-Acyl-sn-glycero-3-phosphoethanolamine (n-C18:0) + H2O -> sn-Glycero-3-phosphoethanolamine + H+ + octadecanoate (n-C18:0)  (cytosol)
   Genes: ECP02994389_RS20645

162. Lysophospholipase L1 (2-acylglycerophosphoethanolamine, n-C18:1), EC 3.1.1.5
   1-Acyl-sn-glycero-3-phosphoethanolamine (n-C18:1) + H2O -> sn-Glycero-3-phosphoethanolamine + H+ + octadecenoate (n-C18:1)  (cytosol)
   Genes: ECP02994389_RS20645

163. Lysophospholipase L1 (2-acylglycerophosphoglycerol, n-C12:0), EC 3.1.1.5
   1-Acyl-sn-glycero-3-phosphoglycerol (n-C12:0) + H2O -> laurate + Glycerophosphoglycerol + H+  (cytosol)
   Genes: ECP02994389_RS20645

164. Glycerophosphodiester phosphodiesterase (Glycerophosphoglycerol), EC 3.1.4.46
   Glycerophosphoglycerol + H2O -> Glycerol 3-phosphate + Glycerol + H+  (cytosol)
   Genes: ECP02994389_RS18280 or ECP02994389_RS12115

165. Lysophospholipase L1 (2-acylglycerophosphoglycerol, n-C14:0), EC 3.1.1.5
   1-Acyl-sn-glycero-3-phosphoglycerol (n-C14:0) + H2O -> Glycerophosphoglycerol + H+ + tetradecanoate (n-C14:0)  (cytosol)
   Genes: ECP02994389_RS20645

166. Lysophospholipase L1 (2-acylglycerophosphoglycerol, n-C14:1), EC 3.1.1.5
   1-Acyl-sn-glycero-3-phosphoglycerol (n-C14:1) + H2O -> Glycerophosphoglycerol + H+ + tetradecenoate (n-C14:1)  (cytosol)
   Genes: ECP02994389_RS20645

167. Lysophospholipase L1 (2-acylglycerophosphoglycerol, n-C16:0), EC 3.1.1.5
   1-Acyl-sn-glycero-3-phosphoglycerol (n-C16:0) + H2O -> Glycerophosphoglycerol + H+ + Hexadecanoate (n-C16:0)  (cytosol)
   Genes: ECP02994389_RS20645

168. Lysophospholipase L1 (2-acylglycerophosphoglycerol, n-C16:1), EC 3.1.1.5
   1-Acyl-sn-glycero-3-phosphoglycerol (n-C16:1) + H2O -> Glycerophosphoglycerol + H+ + Hexadecenoate (n-C16:1)  (cytosol)
   Genes: ECP02994389_RS20645

169. Lysophospholipase L1 (2-acylglycerophosphoglycerol, n-C18:0), EC 3.1.1.5
   1-Acyl-sn-glycero-3-phosphoglycerol (n-C18:0) + H2O -> Glycerophosphoglycerol + H+ + octadecanoate (n-C18:0)  (cytosol)
   Genes: ECP02994389_RS20645

170. Lysophospholipase L1 (2-acylglycerophosphoglycerol, n-C18:1), EC 3.1.1.5
   1-Acyl-sn-glycero-3-phosphoglycerol (n-C18:1) + H2O -> Glycerophosphoglycerol + H+ + octadecenoate (n-C18:1)  (cytosol)
   Genes: ECP02994389_RS20645

171. Lysophospholipase L2 (2-acylglycerophosphotidate, n-C12:0), EC 3.1.1.5
   2-dodecanoyl-sn-glycerol 3-phosphate + H2O -> laurate + Glycerol 3-phosphate + 2 H+  (cytosol)
   Genes: ECP02994389_RS20645

172. Lysophospholipase L2 (2-acylglycerophosphotidate, n-C14:0), EC 3.1.1.5
   2-tetradecanoyl-sn-glycerol 3-phosphate + H2O -> Glycerol 3-phosphate + 2 H+ + tetradecanoate (n-C14:0)  (cytosol)
   Genes: ECP02994389_RS20645

173. Lysophospholipase L2 (2-acylglycerophosphotidate, n-C14:1), EC 3.1.1.5
   2-tetradec-7-enoyl-sn-glycerol 3-phosphate + H2O -> Glycerol 3-phosphate + 2 H+ + tetradecenoate (n-C14:1)  (cytosol)
   Genes: ECP02994389_RS20645

174. Lysophospholipase L2 (2-acylglycerophosphotidate, n-C16:0), EC 3.1.1.5
   2-hexadecanoyl-sn-glycerol 3-phosphate + H2O -> Glycerol 3-phosphate + 2 H+ + Hexadecanoate (n-C16:0)  (cytosol)
   Genes: ECP02994389_RS20645

175. Lysophospholipase L2 (2-acylglycerophosphotidate, n-C16:1), EC 3.1.1.5
   2-hexadec-9-enoyl-sn-glycerol 3-phosphate + H2O -> Glycerol 3-phosphate + 2 H+ + Hexadecenoate (n-C16:1)  (cytosol)
   Genes: ECP02994389_RS20645

176. Lysophospholipase L2 (2-acylglycerophosphotidate, n-C18:0), EC 3.1.1.5
   2-octadecanoyl-sn-glycerol 3-phosphate + H2O -> Glycerol 3-phosphate + 2 H+ + octadecanoate (n-C18:0)  (cytosol)
   Genes: ECP02994389_RS20645

177. Lysophospholipase L2 (2-acylglycerophosphotidate, n-C18:1), EC 3.1.1.5
   2-octadec-11-enoyl-sn-glycerol 3-phosphate + H2O -> Glycerol 3-phosphate + 2 H+ + octadecenoate (n-C18:1)  (cytosol)
   Genes: ECP02994389_RS20645

178. Lysophospholipase L2 (2-acylglycerophosphoethanolamine, n-C12:0), EC 3.1.1.5
   2-Acyl-sn-glycero-3-phosphoethanolamine (n-C12:0) + H2O -> laurate + sn-Glycero-3-phosphoethanolamine + H+  (cytosol)
   Genes: ECP02994389_RS20645

179. Lysophospholipase L2 (2-acylglycerophosphoethanolamine, n-C14:0), EC 3.1.1.5
   2-Acyl-sn-glycero-3-phosphoethanolamine (n-C14:0) + H2O -> sn-Glycero-3-phosphoethanolamine + H+ + tetradecanoate (n-C14:0)  (cytosol)
   Genes: ECP02994389_RS20645

180. Lysophospholipase L2 (2-acylglycerophosphoethanolamine, n-C14:1), EC 3.1.1.5
   2-Acyl-sn-glycero-3-phosphoethanolamine (n-C14:1) + H2O -> sn-Glycero-3-phosphoethanolamine + H+ + tetradecenoate (n-C14:1)  (cytosol)
   Genes: ECP02994389_RS20645

181. Lysophospholipase L2 (2-acylglycerophosphoethanolamine, n-C16:0), EC 3.1.1.5
   2-Acyl-sn-glycero-3-phosphoethanolamine (n-C16:0) + H2O -> sn-Glycero-3-phosphoethanolamine + H+ + Hexadecanoate (n-C16:0)  (cytosol)
   Genes: ECP02994389_RS20645

182. Lysophospholipase L2 (2-acylglycerophosphoethanolamine, n-C16:1), EC 3.1.1.5
   2-Acyl-sn-glycero-3-phosphoethanolamine (n-C16:1) + H2O -> sn-Glycero-3-phosphoethanolamine + H+ + Hexadecenoate (n-C16:1)  (cytosol)
   Genes: ECP02994389_RS20645

183. Lysophospholipase L2 (2-acylglycerophosphoethanolamine, n-C18:0), EC 3.1.1.5
   2-Acyl-sn-glycero-3-phosphoethanolamine (n-C18:0) + H2O -> sn-Glycero-3-phosphoethanolamine + H+ + octadecanoate (n-C18:0)  (cytosol)
   Genes: ECP02994389_RS20645

184. Lysophospholipase L2 (2-acylglycerophosphoethanolamine, n-C18:1), EC 3.1.1.5
   2-Acyl-sn-glycero-3-phosphoethanolamine (n-C18:1) + H2O -> sn-Glycero-3-phosphoethanolamine + H+ + octadecenoate (n-C18:1)  (cytosol)
   Genes: ECP02994389_RS20645

185. Lysophospholipase L2 (2-acylglycerophosphoglycerol, n-C12:0), EC 3.1.1.5
   2-Acyl-sn-glycero-3-phosphoglycerol (n-C12:0) + H2O -> laurate + Glycerophosphoglycerol + H+  (cytosol)
   Genes: ECP02994389_RS20645

186. Lysophospholipase L2 (2-acylglycerophosphoglycerol, n-C14:0), EC 3.1.1.5
   2-Acyl-sn-glycero-3-phosphoglycerol (n-C14:0) + H2O -> Glycerophosphoglycerol + H+ + tetradecanoate (n-C14:0)  (cytosol)
   Genes: ECP02994389_RS20645

187. Lysophospholipase L2 (2-acylglycerophosphoglycerol, n-C14:1), EC 3.1.1.5
   2-Acyl-sn-glycero-3-phosphoglycerol (n-C14:1) + H2O -> Glycerophosphoglycerol + H+ + tetradecenoate (n-C14:1)  (cytosol)
   Genes: ECP02994389_RS20645

188. Lysophospholipase L2 (2-acylglycerophosphoglycerol, n-C16:0), EC 3.1.1.5
   2-Acyl-sn-glycero-3-phosphoglycerol (n-C16:0) + H2O -> Glycerophosphoglycerol + H+ + Hexadecanoate (n-C16:0)  (cytosol)
   Genes: ECP02994389_RS20645

189. Lysophospholipase L2 (2-acylglycerophosphoglycerol, n-C16:1), EC 3.1.1.5
   2-Acyl-sn-glycero-3-phosphoglycerol (n-C16:1) + H2O -> Glycerophosphoglycerol + H+ + Hexadecenoate (n-C16:1)  (cytosol)
   Genes: ECP02994389_RS20645

190. Lysophospholipase L2 (2-acylglycerophosphoglycerol, n-C18:0), EC 3.1.1.5
   2-Acyl-sn-glycero-3-phosphoglycerol (n-C18:0) + H2O -> Glycerophosphoglycerol + H+ + octadecanoate (n-C18:0)  (cytosol)
   Genes: ECP02994389_RS20645

191. Lysophospholipase L2 (2-acylglycerophosphoglycerol, n-C18:1), EC 3.1.1.5
   2-Acyl-sn-glycero-3-phosphoglycerol (n-C18:1) + H2O -> Glycerophosphoglycerol + H+ + octadecenoate (n-C18:1)  (cytosol)
   Genes: ECP02994389_RS20645